# Pyrimidine metabolism - Aliivibrio fischeri ES114
KEGG pathway vfi00240
Organism: Aliivibrio fischeri ES114 (Prokaryotes > Bacteria > other Gammaproteobacteria > Aliivibrio)
Derived from the reference map by orthology, which does not show that the pathway is active here.
Class: Metabolism > Nucleotide metabolism

## De novo pyrimidine biosynthesis, glutamine (+ PRPP) => UMP (module M00051, complete in this genome)
1. L-Glutamine => Carbamoyl phosphate. 2 ATP + L-Glutamine + HCO3- + H2O <=> 2 ADP + Orthophosphate + L-Glutamate + Carbamoyl phosphate (R00575, EC 6.3.5.5). Catalysed by carbamoyl-phosphate synthase large subunit: carB (VF_0473); carbamoyl-phosphate synthase small subunit: carA (VF_0472).
2. Carbamoyl phosphate => N-Carbamoyl-L-aspartate. Carbamoyl phosphate + L-Aspartate <=> Orthophosphate + N-Carbamoyl-L-aspartate (R01397, EC 2.1.3.2). Catalysed by aspartate carbamoyltransferase catalytic subunit: pyrB (VF_0406); aspartate carbamoyltransferase regulatory subunit: pyrI (VF_0405).
3. N-Carbamoyl-L-aspartate <=> (S)-Dihydroorotate. (S)-Dihydroorotate + H2O <=> N-Carbamoyl-L-aspartate (R01993, EC 3.5.2.3). Catalysed by dihydroorotase: VF_2507, pyrC (VF_A0412).
4. (S)-Dihydroorotate <=> Orotate. (S)-Dihydroorotate + Quinone <=> Orotate + Hydroquinone (R01868, EC 1.3.5.2). Catalysed by dihydroorotate dehydrogenase: pyrD (VF_1285).
5. Orotate + 5-Phospho-alpha-D-ribose 1-diphosphate <=> Orotidine 5'-phosphate. Orotidine 5'-phosphate + Diphosphate <=> Orotate + 5-Phospho-alpha-D-ribose 1-diphosphate (R01870, EC 2.4.2.10). Catalysed by orotate phosphoribosyltransferase: pyrE (VF_0112).
6. Orotidine 5'-phosphate => UMP. Orotidine 5'-phosphate <=> UMP + CO2 (R00965, EC 4.1.1.23). Catalysed by orotidine-5'-phosphate decarboxylase: pyrF (VF_1755).

## Pyrimidine ribonucleotide biosynthesis, UMP => UDP/UTP,CDP/CTP (module M00052, complete in this genome)
1. UMP <=> UDP. ATP + UMP <=> ADP + UDP (R00158, EC 2.7.4.22). Catalysed by uridylate kinase: pyrH (VF_1960).
2. UDP <=> UTP. ATP + UDP <=> ADP + UTP (R00156, EC 2.7.4.6). Catalysed by nucleoside-diphosphate kinase: ndk (VF_0625).
3. UTP => CTP. ATP + UTP + Ammonia <=> ADP + Orthophosphate + CTP (R00571, EC 6.3.4.2). Catalysed by CTP synthase: pyrG (VF_2076). Alternatively: ATP + UTP + L-Glutamine + H2O <=> ADP + Orthophosphate + CTP + L-Glutamate (R00573, EC 6.3.4.2). Catalysed by CTP synthase: pyrG.
4. CTP <=> CDP. ATP + CDP <=> ADP + CTP (R00570, EC 2.7.4.6). Catalysed by nucleoside-diphosphate kinase: ndk.

## Deoxyribonucleotide biosynthesis, ADP/GDP/CDP/UDP => dATP/dGTP/dCTP/dUTP (module M00053, complete in this genome)
1. ADP => dADP. dADP + Thioredoxin disulfide + H2O <=> Thioredoxin + ADP (R02017, EC 1.17.4.1). Catalysed by ribonucleoside-diphosphate reductase alpha chain: nrdA (VF_1202); ribonucleoside-diphosphate reductase beta chain: nrdB (VF_1201).
2. dADP => dATP. ATP + dADP <=> ADP + dATP (R01137, EC 2.7.4.6). Catalysed by nucleoside-diphosphate kinase: ndk.
3. New starting compound: GDP => dGDP. dGDP + Thioredoxin disulfide + H2O <=> GDP + Thioredoxin (R02019, EC 1.17.4.1). Catalysed by ribonucleoside-diphosphate reductase alpha chain: nrdA; ribonucleoside-diphosphate reductase beta chain: nrdB.
4. dGDP => dGTP. ATP + dGDP <=> ADP + dGTP (R01857, EC 2.7.4.6). Catalysed by nucleoside-diphosphate kinase: ndk.
5. New starting compound: CDP => dCDP. dCDP + Thioredoxin disulfide + H2O <=> Thioredoxin + CDP (R02024, EC 1.17.4.1). Catalysed by ribonucleoside-diphosphate reductase alpha chain: nrdA; ribonucleoside-diphosphate reductase beta chain: nrdB.
6. dCDP <=> dCTP. ATP + dCDP <=> ADP + dCTP (R02326, EC 2.7.4.6). Catalysed by nucleoside-diphosphate kinase: ndk.
7. New starting compound: UDP => dUDP. dUDP + Thioredoxin disulfide + H2O <=> Thioredoxin + UDP (R02018, EC 1.17.4.1). Catalysed by ribonucleoside-diphosphate reductase alpha chain: nrdA; ribonucleoside-diphosphate reductase beta chain: nrdB.
8. dUDP <=> dUTP. ATP + dUDP <=> ADP + dUTP (R02331, EC 2.7.4.6). Catalysed by nucleoside-diphosphate kinase: ndk.

## Pyrimidine deoxyribonucleotide biosynthesis, UDP => dTTP (module M00938, partly present)
1. UDP => dUDP. Reaction R02018 (nrdA, nrdB), as in step 7 of module M00053.
2. dUDP <=> dUTP. Reaction R02331 (ndk), as in step 8 of module M00053.
3. dUTP => dUMP. Reaction R02100. No gene is listed for this step.
4. dUMP => dTMP. dUMP + 5,10-Methylenetetrahydrofolate <=> Dihydrofolate + dTMP (R02101, EC 2.1.1.45). Catalysed by thymidylate synthase: thyA (VF_0460).
5. dTMP => dTDP. ATP + dTMP <=> ADP + dTDP (R02094, EC 2.7.4.9). Catalysed by dTMP kinase: tmk (VF_1735).
6. dTDP <=> dTTP. ATP + dTDP <=> ADP + dTTP (R02093, EC 2.7.4.6). Catalysed by nucleoside-diphosphate kinase: ndk.

## Further reactions
Uracil => UMP. UMP + Diphosphate <=> Uracil + 5-Phospho-alpha-D-ribose 1-diphosphate (R00966, EC 2.4.2.9). Catalysed by uracil phosphoribosyltransferase: upp (VF_1927).
UMP => Uridine. UMP + H2O <=> Uridine + Orthophosphate (R00963, EC 3.1.3.5, 3.1.3.-). Catalysed by 5'-nucleotidase: VF_A0396; 5'/3'-nucleotidase: surE (VF_2070); pyrimidine 5'-nucleotidase: yjjG (VF_A0293); 5'-nucleotidase / UDP-sugar diphosphatase: ushA (VF_0778).
Uridine => UMP. ATP + Uridine <=> ADP + UMP (R00964, EC 2.7.1.48). Catalysed by uridine kinase: udk (VF_1752).
UMP => Uracil. UMP + H2O <=> Uracil + D-Ribose 5-phosphate (R12955, EC 3.2.2.10). Catalysed by pyrimidine/purine-5'-nucleotide nucleosidase: ygdH (VF_0595).
Uridine => UMP. UTP + Uridine <=> UDP + UMP (R00967). Catalysed by uridine kinase: udk.
Uridine => UMP. GTP + Uridine <=> GDP + UMP (R00968, EC 2.7.1.48). Catalysed by uridine kinase: udk.
Uridine => UMP. ITP + Uridine <=> IDP + UMP (R00970). Catalysed by uridine kinase: udk.
Uridine <=> Uracil. Uridine + Orthophosphate <=> Uracil + alpha-D-Ribose 1-phosphate (R01876, EC 2.4.2.2, 2.4.2.3). Catalysed by uridine phosphorylase: udp (VF_1521), VF_A0530; purine/pyrimidine-nucleoside phosphorylase: VF_A0554.
Uridine => UMP. dGTP + Uridine <=> dGDP + UMP (R01880). Catalysed by uridine kinase: udk.
Uridine => UMP. dTTP + Uridine <=> dTDP + UMP (R02097). Catalysed by uridine kinase: udk.
Uridine => UMP. dCTP + Uridine <=> dCDP + UMP (R02327). Catalysed by uridine kinase: udk.
Uridine => UMP. dUTP + Uridine <=> dUDP + UMP (R02332). Catalysed by uridine kinase: udk.
dUMP => dUDP. ATP + dUMP <=> ADP + dUDP (R02098, EC 2.7.4.9). Catalysed by dTMP kinase: tmk.
dUMP => Deoxyuridine. dUMP + H2O <=> Deoxyuridine + Orthophosphate (R02102, EC 3.1.3.5, 3.1.3.-). Catalysed by 5'-nucleotidase: VF_A0396; 5'/3'-nucleotidase: surE; pyrimidine 5'-nucleotidase: yjjG; 5'-nucleotidase / UDP-sugar diphosphatase: ushA.
Deoxyuridine => dUMP. ATP + Deoxyuridine <=> ADP + dUMP (R02099, EC 2.7.1.21). Catalysed by thymidine kinase: tdk (VF_1599).
Deoxyuridine <=> Uracil. Deoxyuridine + Orthophosphate <=> Uracil + 2-Deoxy-D-ribose 1-phosphate (R02484, EC 2.4.2.3, 2.4.2.4). Catalysed by uridine phosphorylase: udp, VF_A0530; thymidine phosphorylase: deoA (VF_0505).
dTMP => Thymidine. dTMP + H2O <=> Thymidine + Orthophosphate (R01569, EC 3.1.3.5, 3.1.3.-). Catalysed by 5'-nucleotidase: VF_A0396; 5'/3'-nucleotidase: surE; pyrimidine 5'-nucleotidase: yjjG; 5'-nucleotidase / UDP-sugar diphosphatase: ushA.
Thymidine => dTMP. ATP + Thymidine <=> ADP + dTMP (R01567, EC 2.7.1.21). Catalysed by thymidine kinase: tdk.
dTMP => Thymine. dTMP + H2O <=> Thymine + 2-Deoxy-D-ribose 1-phosphate (R12956, EC 3.2.2.10). Catalysed by pyrimidine/purine-5'-nucleotide nucleosidase: ygdH.
Thymidine <=> Thymine + 2-Deoxy-D-ribose 1-phosphate. Thymidine + Orthophosphate <=> Thymine + 2-Deoxy-D-ribose 1-phosphate (R01570, EC 2.4.2.2, 2.4.2.4). Catalysed by thymidine phosphorylase: deoA; purine/pyrimidine-nucleoside phosphorylase: VF_A0554.
dTTP => dTMP. dTTP + H2O <=> dTMP + Diphosphate (R11323, EC 3.6.1.9, 3.6.1.-). Catalysed by nucleoside triphosphate diphosphatase: mazG (VF_2078); nucleoside triphosphate pyrophosphatase: yhdE (VF_0375).
UTP => UMP. UTP + H2O <=> UMP + Diphosphate (R00662, EC 3.6.1.9, 3.6.1.-). Catalysed by nucleoside triphosphate diphosphatase: mazG; nucleoside triphosphate pyrophosphatase: yhdE; UTP pyrophosphatase: ygjP (VF_A0145).
UTP => dUTP. UTP + Formate <=> dUTP + CO2 + H2O (R11635, EC 1.1.98.6). Catalysed by ribonucleoside-triphosphate reductase (formate): nrdD (VF_A0281).
CTP => CMP. CTP + H2O <=> CMP + Diphosphate (R00515, EC 3.6.1.9, 3.6.1.-). Catalysed by nucleoside triphosphate diphosphatase: mazG; nucleoside triphosphate pyrophosphatase: yhdE.
CMP => Cytosine. CMP + H2O <=> Cytosine + D-Ribose 5-phosphate (R00510, EC 3.2.2.10). Catalysed by pyrimidine/purine-5'-nucleotide nucleosidase: ygdH.
Cytosine => Uracil. Cytosine + H2O <=> Uracil + Ammonia (R00974, EC 3.5.4.1). Catalysed by cytosine/creatinine deaminase: codA (VF_0531).
Cytosine <=> Cytidine. Cytidine + Orthophosphate <=> Cytosine + alpha-D-Ribose 1-phosphate (R02296, EC 2.4.2.2). Catalysed by purine/pyrimidine-nucleoside phosphorylase: VF_A0554.
Cytidine => CMP. ATP + Cytidine <=> ADP + CMP (R00513, EC 2.7.1.48). Catalysed by uridine kinase: udk.
CMP => Cytidine. CMP + H2O <=> Cytidine + Orthophosphate (R00511, EC 3.1.3.5, 3.1.3.-). Catalysed by 5'-nucleotidase: VF_A0396; 5'/3'-nucleotidase: surE; pyrimidine 5'-nucleotidase: yjjG; 5'-nucleotidase / UDP-sugar diphosphatase: ushA.
Cytidine => CMP. UTP + Cytidine <=> UDP + CMP (R00516). Catalysed by uridine kinase: udk.
CMP <=> CDP. ATP + CMP <=> ADP + CDP (R00512, EC 2.7.4.25). Catalysed by CMP/dCMP kinase: cmk (VF_1760).
dCMP => dUMP. dCMP + H2O <=> dUMP + Ammonia (R01663, EC 3.5.4.12). Catalysed by dCMP deaminase: VF_A0917.
dCMP => Deoxycytidine. dCMP + H2O <=> Deoxycytidine + Orthophosphate (R01664, EC 3.1.3.5, 3.1.3.-). Catalysed by 5'-nucleotidase: VF_A0396; 5'/3'-nucleotidase: surE; pyrimidine 5'-nucleotidase: yjjG; 5'-nucleotidase / UDP-sugar diphosphatase: ushA.
dCMP <=> dCDP. ATP + dCMP <=> ADP + dCDP (R01665, EC 2.7.4.25). Catalysed by CMP/dCMP kinase: cmk.
2'-Deoxy-5-hydroxymethylcytidine-5'-diphosphate => 2'-Deoxy-5-hydroxymethylcytidine-5'-triphosphate. 2'-Deoxy-5-hydroxymethylcytidine-5'-diphosphate + ATP <=> 2'-Deoxy-5-hydroxymethylcytidine-5'-triphosphate + ADP (R00139, EC 2.7.4.6). Catalysed by nucleoside-diphosphate kinase: ndk.
Deoxycytidine => Deoxyuridine. Deoxycytidine + H2O <=> Deoxyuridine + Ammonia (R02485, EC 3.5.4.5). Catalysed by cytidine deaminase: cdd (VF_1485).
Cytidine => CMP. GTP + Cytidine <=> GDP + CMP (R00517, EC 2.7.1.48). Catalysed by uridine kinase: udk.
Cytidine => CMP. dATP + Cytidine <=> dADP + CMP (R01548). Catalysed by uridine kinase: udk.
Cytidine => Uridine. Cytidine + H2O <=> Uridine + Ammonia (R01878, EC 3.5.4.5). Catalysed by cytidine deaminase: cdd.
Cytidine => CMP. dGTP + Cytidine <=> dGDP + CMP (R02091). Catalysed by uridine kinase: udk.
Cytidine => CMP. dCTP + Cytidine <=> dCDP + CMP (R02371). Catalysed by uridine kinase: udk.
Cytidine => CMP. dUTP + Cytidine <=> dUDP + CMP (R02372). Catalysed by uridine kinase: udk.
CTP => dCTP. CTP + Formate <=> dCTP + CO2 + H2O (R11636, EC 1.1.98.6). Catalysed by ribonucleoside-triphosphate reductase (formate): nrdD.
5-Methylcytosine => Thymine. 5-Methylcytosine + H2O <=> Thymine + Ammonia (R01411, EC 3.5.4.1). Catalysed by cytosine/creatinine deaminase: codA.
2',3'-Cyclic UMP => 3'-UMP. 2',3'-Cyclic UMP + H2O <=> 3'-UMP (R03538, EC 3.1.4.16). Catalysed by 2',3'-cyclic-nucleotide 2'-phosphodiesterase / 3'-nucleotidase: cpdB (VF_0319), VF_1511.
3'-UMP => Uridine. 3'-UMP + H2O <=> Uridine + Orthophosphate (R01877, EC 3.1.3.6). Catalysed by 2',3'-cyclic-nucleotide 2'-phosphodiesterase / 3'-nucleotidase: cpdB, VF_1511; 5'/3'-nucleotidase: surE.
2',3'-Cyclic CMP => 3'-CMP. 2',3'-Cyclic CMP + H2O <=> 3'-CMP (R03929, EC 3.1.4.16). Catalysed by 2',3'-cyclic-nucleotide 2'-phosphodiesterase / 3'-nucleotidase: cpdB, VF_1511.
3'-CMP => Cytidine. 3'-CMP + H2O <=> Cytidine + Orthophosphate (R02370, EC 3.1.3.6). Catalysed by 2',3'-cyclic-nucleotide 2'-phosphodiesterase / 3'-nucleotidase: cpdB, VF_1511; 5'/3'-nucleotidase: surE.

## Modules complete in this genome
De novo pyrimidine biosynthesis, glutamine (+ PRPP) => UMP (M00051)
Pyrimidine ribonucleotide biosynthesis, UMP => UDP/UTP,CDP/CTP (M00052)
Deoxyribonucleotide biosynthesis, ADP/GDP/CDP/UDP => dATP/dGTP/dCTP/dUTP (M00053)
